Akkermansia (TobyL98/RP2_gutFBA): Lysine metabolism
Organism: Akkermansia muciniphila ATCC BAA-835
6 reactions and 6 genes.

1. L,L-diaminopimelate aminotransferase
   LL-2,6-Diaminoheptanedioate + 2-Oxoglutarate ⇌ proton + Water + 2,3,4,5-Tetrahydrodipicolinate + L-glutamate(1-)  (cytosol)
   Genes: 349741.23.peg.1398

2. diaminopimelate epimerase, EC 5.1.1.7
   LL-2,6-Diaminoheptanedioate ⇌ meso-2,6-Diaminoheptanedioate  (cytosol)
   Genes: 349741.23.peg.54

3. diaminopimelate decarboxylase, EC 4.1.1.20
   proton + meso-2,6-Diaminoheptanedioate → carbon dioxide + L-lysinium(1+)  (cytosol)
   Genes: 349741.23.peg.845

4. dihydrodipicolinate synthase
   pyruvate + L-Aspartate 4-semialdehyde → proton + 2 Water + 2,3-Dihydrodipicolinate  (cytosol)
   Genes: 349741.6.peg.2220 or 349741.23.peg.305

5. dihydrodipicolinate reductase (NADPH), EC 1.3.1.26
   proton + Nicotinamide adenine dinucleotide phosphate - reduced + 2,3-Dihydrodipicolinate → Nicotinamide adenine dinucleotide phosphate + 2,3,4,5-Tetrahydrodipicolinate  (cytosol)
   Genes: 349741.23.peg.304

6. L-2-Amino-6-oxopimelate conversion to 2,3,4,5-Tetrahydrodipicolinate (spontaneous)
   L-2-Amino-6-oxopimelate → proton + Water + 2,3,4,5-Tetrahydrodipicolinate  (cytosol)

Genes: 349741.23.peg.1398, 349741.23.peg.845, 349741.23.peg.54, 349741.23.peg.304, 349741.6.peg.2220, 349741.23.peg.305